Pathway: Metabolic pathways - Pseudocolwellia antarctica HL-MZ7
KEGG pathway panv01100
Organism: Pseudocolwellia antarctica HL-MZ7 (Prokaryotes > Bacteria > other Gammaproteobacteria > Alteromonadales)
Projected from a reference pathway through KEGG orthologs, so not all of it need apply to this organism.
Only part of this genome's gene assignments is listed here.
Class: Pathway map

Proline degradation, proline => glutamate (module M00970, complete in this genome)
1. L-Proline <=> (S)-1-Pyrroline-5-carboxylate. L-Proline + Quinone <=> (S)-1-Pyrroline-5-carboxylate + Hydroquinone (R01253, EC 1.5.5.2). Catalysed by RHH-type transcriptional regulator, proline utilization regulon repressor / proline dehydrogenase / delta 1-pyrroline-5-carboxylate dehydrogenase: putA (ACPUVN_06695).
2. (S)-1-Pyrroline-5-carboxylate <=> L-Glutamate 5-semialdehyde. L-Glutamate 5-semialdehyde <=> (S)-1-Pyrroline-5-carboxylate + H2O (R03314). Non-enzymatic.
3. L-Glutamate 5-semialdehyde <=> L-Glutamate. L-Glutamate 5-semialdehyde + NADP+ + H2O <=> L-Glutamate + NADPH + H+ (R13148, EC 1.2.1.88). Catalysed by RHH-type transcriptional regulator, proline utilization regulon repressor / proline dehydrogenase / delta 1-pyrroline-5-carboxylate dehydrogenase: putA.

UDP-GlcNAc biosynthesis, prokaryotes, Fru-6P => UDP-GlcNAc (module M00909, complete in this genome)
1. D-Fructose 6-phosphate <=> D-Glucosamine 6-phosphate. Reaction R00768.
2. D-Glucosamine 6-phosphate <=> alpha-D-Glucosamine 1-phosphate. Reaction R02060.
3. alpha-D-Glucosamine 1-phosphate <=> N-Acetyl-alpha-D-glucosamine 1-phosphate. Acetyl-CoA + alpha-D-Glucosamine 1-phosphate <=> CoA + N-Acetyl-alpha-D-glucosamine 1-phosphate (R05332, EC 2.3.1.157). Catalysed by bifunctional UDP-N-acetylglucosamine pyrophosphorylase / glucosamine-1-phosphate N-acetyltransferase: glmU (ACPUVN_16590).
4. N-Acetyl-alpha-D-glucosamine 1-phosphate <=> UDP-N-acetyl-alpha-D-glucosamine. UTP + N-Acetyl-alpha-D-glucosamine 1-phosphate <=> Diphosphate + UDP-N-acetyl-alpha-D-glucosamine (R00416, EC 2.7.7.23). Catalysed by bifunctional UDP-N-acetylglucosamine pyrophosphorylase / glucosamine-1-phosphate N-acetyltransferase: glmU.

Glycine cleavage system (module M00621, partly present)
1. Glycine + Lipoylprotein <=> [Protein]-S8-aminomethyldihydrolipoyllysine + CO2. Reaction R03425.
2. [Protein]-S8-aminomethyldihydrolipoyllysine + Tetrahydrofolate <=> Dihydrolipoylprotein + 5,10-Methylenetetrahydrofolate + Ammonia (R04125, EC 2.1.2.10). Catalysed by glycine cleavage system T protein (aminomethyltransferase): gcvT (ACPUVN_10975).
3. Dihydrolipoylprotein <=> Lipoylprotein. Dihydrolipoylprotein + NAD+ <=> Lipoylprotein + NADH + H+ (R03815, EC 1.8.1.4). Catalysed by dihydrolipoyl dehydrogenase: lpdA (ACPUVN_01135).
4. From the substrate of step 2: Glycine + Tetrahydrofolate <=> Ammonia + 5,10-Methylenetetrahydrofolate. Glycine + Tetrahydrofolate + NAD+ <=> 5,10-Methylenetetrahydrofolate + Ammonia + CO2 + NADH + H+ (R01221, EC 1.4.1.27). Catalysed by dihydrolipoyl dehydrogenase: lpdA; glycine cleavage system T protein (aminomethyltransferase): gcvT.

Further reactions
- Acetyl-[acyl-carrier protein] + Malonyl-[acyl-carrier protein] <=> Acetoacetyl-[acp]. Acetyl-[acyl-carrier protein] + Malonyl-[acyl-carrier protein] <=> Acetoacetyl-[acp] + CO2 + Acyl-carrier protein (R04355, EC 2.3.1.179, 2.3.1.41). Catalysed by 3-oxoacyl-[acyl-carrier-protein] synthase I: fabB (ACPUVN_01450); 3-oxoacyl-[acyl-carrier-protein] synthase II: fabF (ACPUVN_09200).
- (3R)-3-Hydroxybutanoyl-[acyl-carrier protein] <=> But-2-enoyl-[acyl-carrier protein]. (3R)-3-Hydroxybutanoyl-[acyl-carrier protein] <=> But-2-enoyl-[acyl-carrier protein] + H2O (R04428, EC 4.2.1.59). Catalysed by 3-hydroxyacyl-[acyl-carrier protein] dehydratase / trans-2-decenoyl-[acyl-carrier protein] isomerase: fabA (ACPUVN_05995).
- Butyryl-[acp] + Malonyl-[acyl-carrier protein] <=> 3-Oxohexanoyl-[acp]. Butyryl-[acp] + Malonyl-[acyl-carrier protein] <=> 3-Oxohexanoyl-[acp] + CO2 + Acyl-carrier protein (R04952, EC 2.3.1.179, 2.3.1.41). Catalysed by 3-oxoacyl-[acyl-carrier-protein] synthase I: fabB; 3-oxoacyl-[acyl-carrier-protein] synthase II: fabF.
- (3R)-3-Hydroxyhexanoyl-[acyl-carrier protein] <=> trans-Hex-2-enoyl-[acp]. (3R)-3-Hydroxyhexanoyl-[acyl-carrier protein] <=> trans-Hex-2-enoyl-[acp] + H2O (R04954, EC 4.2.1.59). Catalysed by 3-hydroxyacyl-[acyl-carrier protein] dehydratase / trans-2-decenoyl-[acyl-carrier protein] isomerase: fabA.
- Hexanoyl-[acp] + Malonyl-[acyl-carrier protein] <=> 3-Oxooctanoyl-[acp]. Hexanoyl-[acp] + Malonyl-[acyl-carrier protein] <=> 3-Oxooctanoyl-[acp] + CO2 + Acyl-carrier protein (R04957, EC 2.3.1.179, 2.3.1.41). Catalysed by 3-oxoacyl-[acyl-carrier-protein] synthase I: fabB; 3-oxoacyl-[acyl-carrier-protein] synthase II: fabF.
- (3R)-3-Hydroxyoctanoyl-[acyl-carrier protein] <=> trans-Oct-2-enoyl-[acp]. (3R)-3-Hydroxyoctanoyl-[acyl-carrier protein] <=> trans-Oct-2-enoyl-[acp] + H2O (R04537, EC 4.2.1.59). Catalysed by 3-hydroxyacyl-[acyl-carrier protein] dehydratase / trans-2-decenoyl-[acyl-carrier protein] isomerase: fabA.
- Octanoyl-[acp] + Malonyl-[acyl-carrier protein] <=> 3-Oxodecanoyl-[acp]. Octanoyl-[acp] + Malonyl-[acyl-carrier protein] <=> 3-Oxodecanoyl-[acp] + CO2 + Acyl-carrier protein (R04960, EC 2.3.1.179, 2.3.1.41). Catalysed by 3-oxoacyl-[acyl-carrier-protein] synthase I: fabB; 3-oxoacyl-[acyl-carrier-protein] synthase II: fabF.
- (3R)-3-Hydroxydecanoyl-[acyl-carrier protein] <=> trans-Dec-2-enoyl-[acp]. (3R)-3-Hydroxydecanoyl-[acyl-carrier protein] <=> trans-Dec-2-enoyl-[acp] + H2O (R04535, EC 4.2.1.59). Catalysed by 3-hydroxyacyl-[acyl-carrier protein] dehydratase / trans-2-decenoyl-[acyl-carrier protein] isomerase: fabA.
- Decanoyl-[acp] + Malonyl-[acyl-carrier protein] <=> 3-Oxododecanoyl-[acp]. Decanoyl-[acp] + Malonyl-[acyl-carrier protein] <=> 3-Oxododecanoyl-[acp] + CO2 + Acyl-carrier protein (R04963, EC 2.3.1.179, 2.3.1.41). Catalysed by 3-oxoacyl-[acyl-carrier-protein] synthase I: fabB; 3-oxoacyl-[acyl-carrier-protein] synthase II: fabF.
- (3R)-3-Hydroxydodecanoyl-[acyl-carrier protein] <=> trans-Dodec-2-enoyl-[acp]. (3R)-3-Hydroxydodecanoyl-[acyl-carrier protein] <=> trans-Dodec-2-enoyl-[acp] + H2O (R04965, EC 4.2.1.59). Catalysed by 3-hydroxyacyl-[acyl-carrier protein] dehydratase / trans-2-decenoyl-[acyl-carrier protein] isomerase: fabA.
- Dodecanoyl-[acyl-carrier protein] + Malonyl-[acyl-carrier protein] <=> 3-Oxotetradecanoyl-[acp]. Dodecanoyl-[acyl-carrier protein] + Malonyl-[acyl-carrier protein] <=> 3-Oxotetradecanoyl-[acp] + CO2 + Acyl-carrier protein (R04726, EC 2.3.1.179, 2.3.1.41). Catalysed by 3-oxoacyl-[acyl-carrier-protein] synthase I: fabB; 3-oxoacyl-[acyl-carrier-protein] synthase II: fabF.
- (3R)-3-Hydroxytetradecanoyl-[acyl-carrier protein] <=> trans-Tetradec-2-enoyl-[acp]. (3R)-3-Hydroxytetradecanoyl-[acyl-carrier protein] <=> trans-Tetradec-2-enoyl-[acp] + H2O (R04568, EC 4.2.1.59). Catalysed by 3-hydroxyacyl-[acyl-carrier protein] dehydratase / trans-2-decenoyl-[acyl-carrier protein] isomerase: fabA.
- Tetradecanoyl-[acp] + Malonyl-[acyl-carrier protein] <=> 3-Oxohexadecanoyl-[acp]. Tetradecanoyl-[acp] + Malonyl-[acyl-carrier protein] <=> 3-Oxohexadecanoyl-[acp] + CO2 + Acyl-carrier protein (R04968, EC 2.3.1.179, 2.3.1.41). Catalysed by 3-oxoacyl-[acyl-carrier-protein] synthase I: fabB; 3-oxoacyl-[acyl-carrier-protein] synthase II: fabF.
- (3R)-3-Hydroxypalmitoyl-[acyl-carrier protein] <=> trans-Hexadec-2-enoyl-[acp]. (3R)-3-Hydroxypalmitoyl-[acyl-carrier protein] <=> trans-Hexadec-2-enoyl-[acp] + H2O (R04544, EC 4.2.1.59). Catalysed by 3-hydroxyacyl-[acyl-carrier protein] dehydratase / trans-2-decenoyl-[acyl-carrier protein] isomerase: fabA.
- Palmitoyl-CoA <=> trans-Hexadec-2-enoyl-CoA. Palmitoyl-CoA + FAD <=> trans-Hexadec-2-enoyl-CoA + FADH2 (R01279, EC 1.3.99.-). Catalysed by acyl-CoA dehydrogenase: fadE (ACPUVN_04370).
- Tetradecanoyl-CoA <=> trans-Tetradec-2-enoyl-CoA. Tetradecanoyl-CoA + FAD <=> trans-Tetradec-2-enoyl-CoA + FADH2 (R03990, EC 1.3.99.-). Catalysed by acyl-CoA dehydrogenase: fadE.
- Lauroyl-CoA <=> 2-trans-Dodecenoyl-CoA. Lauroyl-CoA + FAD <=> 2-trans-Dodecenoyl-CoA + FADH2 (R03857, EC 1.3.99.-). Catalysed by acyl-CoA dehydrogenase: fadE.
- Decanoyl-CoA <=> trans-Dec-2-enoyl-CoA. Decanoyl-CoA + FAD <=> trans-Dec-2-enoyl-CoA + FADH2 (R04754, EC 1.3.99.-). Catalysed by acyl-CoA dehydrogenase: fadE.
- Octanoyl-CoA <=> trans-Oct-2-enoyl-CoA. Octanoyl-CoA + FAD <=> trans-Oct-2-enoyl-CoA + FADH2 (R03777, EC 1.3.99.-). Catalysed by acyl-CoA dehydrogenase: fadE.
- Hexanoyl-CoA <=> trans-Hex-2-enoyl-CoA. Hexanoyl-CoA + FAD <=> trans-Hex-2-enoyl-CoA + FADH2 (R04751, EC 1.3.99.-). Catalysed by acyl-CoA dehydrogenase: fadE.
- Butanoyl-CoA <=> Crotonoyl-CoA. Butanoyl-CoA + FAD <=> FADH2 + Crotonoyl-CoA (R01175, EC 1.3.99.-). Catalysed by acyl-CoA dehydrogenase: fadE.
- Succinate <=> Succinyl-CoA. ATP + Succinate + CoA <=> ADP + Orthophosphate + Succinyl-CoA (R00405, EC 6.2.1.5). Catalysed by succinyl-CoA synthetase alpha subunit: sucD (ACPUVN_09445); succinyl-CoA synthetase beta subunit: sucC (ACPUVN_09450).
- L-Methionine <=> S-Adenosyl-L-methionine. Orthophosphate + Diphosphate + S-Adenosyl-L-methionine <=> ATP + L-Methionine + H2O (R00177, EC 2.5.1.6). Catalysed by S-adenosylmethionine synthetase: metK (ACPUVN_02670).
- 5'-Methylthioadenosine <=> 5-Methylthio-D-ribose. 5'-Methylthioadenosine + H2O <=> Adenine + 5-Methylthio-D-ribose (R01401, EC 3.2.2.9). Catalysed by adenosylhomocysteine nucleosidase: mtnN (ACPUVN_14080).
- 5'-Phosphoribosyl-N-formylglycinamide <=> 2-(Formamido)-N1-(5'-phosphoribosyl)acetamidine. ATP + 5'-Phosphoribosyl-N-formylglycinamide + L-Glutamine + H2O <=> ADP + Orthophosphate + 2-(Formamido)-N1-(5'-phosphoribosyl)acetamidine + L-Glutamate (R04463, EC 6.3.5.3). Catalysed by phosphoribosylformylglycinamidine synthase: purL (ACPUVN_12000).
- 2-(Formamido)-N1-(5'-phosphoribosyl)acetamidine <=> Aminoimidazole ribotide. ATP + 2-(Formamido)-N1-(5'-phosphoribosyl)acetamidine <=> ADP + Orthophosphate + Aminoimidazole ribotide (R04208, EC 6.3.3.1). Catalysed by phosphoribosylformylglycinamidine cyclo-ligase: purM (ACPUVN_04390).
- Phosphoenolpyruvate <=> Pyruvate. ATP + Pyruvate <=> ADP + Phosphoenolpyruvate (R00200, EC 2.7.1.40). Catalysed by pyruvate kinase: pyk (ACPUVN_08320).
- D-erythro-1-(Imidazol-4-yl)glycerol 3-phosphate <=> 3-(Imidazol-4-yl)-2-oxopropyl phosphate. D-erythro-1-(Imidazol-4-yl)glycerol 3-phosphate <=> 3-(Imidazol-4-yl)-2-oxopropyl phosphate + H2O (R03457, EC 4.2.1.19). Catalysed by imidazoleglycerol-phosphate dehydratase / histidinol-phosphatase: hisB (ACPUVN_12120).
- 3-(Imidazol-4-yl)-2-oxopropyl phosphate <=> L-Histidinol phosphate. L-Histidinol phosphate + 2-Oxoglutarate <=> 3-(Imidazol-4-yl)-2-oxopropyl phosphate + L-Glutamate (R03243, EC 2.6.1.9). Catalysed by histidinol-phosphate aminotransferase: hisC (ACPUVN_12115).
- L-Histidinol phosphate <=> L-Histidinol. L-Histidinol phosphate + H2O <=> L-Histidinol + Orthophosphate (R03013, EC 3.1.3.15). Catalysed by imidazoleglycerol-phosphate dehydratase / histidinol-phosphatase: hisB.
- L-Glutamate <=> L-Glutamyl-tRNA(Glu). tRNA(Glu) + L-Glutamate + ATP <=> L-Glutamyl-tRNA(Glu) + Diphosphate + AMP (R05578, EC 6.1.1.17). Catalysed by glutamyl-tRNA synthetase: gltX (ACPUVN_05275).
- L-Glutamyl-tRNA(Glu) <=> (S)-4-Amino-5-oxopentanoate. L-Glutamyl-tRNA(Glu) + NADPH + H+ <=> (S)-4-Amino-5-oxopentanoate + tRNA(Glu) + NADP+ (R04109, EC 1.2.1.70). Catalysed by glutamyl-tRNA reductase: hemA (ACPUVN_08695).
- Malonyl-[acp] methyl ester <=> 3-Ketoglutaryl-[acp] methyl ester. Malonyl-[acp] methyl ester + Malonyl-[acyl-carrier protein] <=> 3-Ketoglutaryl-[acp] methyl ester + CO2 + Acyl-carrier protein (R10115, EC 2.3.1.179, 2.3.1.41). Catalysed by 3-oxoacyl-[acyl-carrier-protein] synthase I: fabB; 3-oxoacyl-[acyl-carrier-protein] synthase II: fabF.
- Glutaryl-[acp] methyl ester <=> 3-Ketopimeloyl-[acp] methyl ester. Glutaryl-[acp] methyl ester + Malonyl-[acyl-carrier protein] <=> 3-Ketopimeloyl-[acp] methyl ester + CO2 + Acyl-carrier protein (R10119, EC 2.3.1.179, 2.3.1.41). Catalysed by 3-oxoacyl-[acyl-carrier-protein] synthase I: fabB; 3-oxoacyl-[acyl-carrier-protein] synthase II: fabF.
- GTP <=> 2,5-Diamino-6-(5-phospho-D-ribosylamino)pyrimidin-4(3H)-one. GTP + 4 H2O <=> Formate + 2,5-Diamino-6-(5-phospho-D-ribosylamino)pyrimidin-4(3H)-one + 2 Orthophosphate (R00425, EC 3.5.4.25). Catalysed by 3,4-dihydroxy 2-butanone 4-phosphate synthase / GTP cyclohydrolase II: ribBA (ACPUVN_13070).
- D-Ribulose 5-phosphate <=> L-3,4-Dihydroxybutan-2-one 4-phosphate. D-Ribulose 5-phosphate <=> L-3,4-Dihydroxybutan-2-one 4-phosphate + Formate (R07281, EC 4.1.99.12). Catalysed by 3,4-dihydroxy 2-butanone 4-phosphate synthase / GTP cyclohydrolase II: ribBA.
- Thiamin monophosphate <=> Thiamin diphosphate. ATP + Thiamin monophosphate <=> ADP + Thiamin diphosphate (R00617, EC 2.7.4.16). Catalysed by thiamine-monophosphate kinase: thiL (ACPUVN_00835).
- L-Aspartate <=> 4-Phospho-L-aspartate. ATP + L-Aspartate <=> ADP + 4-Phospho-L-aspartate (R00480, EC 2.7.2.4). Catalysed by bifunctional aspartokinase / homoserine dehydrogenase 1: thrA (ACPUVN_13205).
- (2S,4S)-4-Hydroxy-2,3,4,5-tetrahydrodipicolinate <=> 2,3,4,5-Tetrahydrodipicolinate. 2,3,4,5-Tetrahydrodipicolinate + NAD+ + H2O <=> (2S,4S)-4-Hydroxy-2,3,4,5-tetrahydrodipicolinate + NADH + H+ (R04198, EC 1.17.1.8). Catalysed by 4-hydroxy-tetrahydrodipicolinate reductase: dapB (ACPUVN_09010).
- (2S,4S)-4-Hydroxy-2,3,4,5-tetrahydrodipicolinate <=> 2,3,4,5-Tetrahydrodipicolinate. 2,3,4,5-Tetrahydrodipicolinate + NADP+ + H2O <=> (2S,4S)-4-Hydroxy-2,3,4,5-tetrahydrodipicolinate + NADPH + H+ (R04199, EC 1.17.1.8). Catalysed by 4-hydroxy-tetrahydrodipicolinate reductase: dapB.
- LL-2,6-Diaminoheptanedioate <=> meso-2,6-Diaminoheptanedioate (R02735, EC 5.1.1.7). Catalysed by diaminopimelate epimerase: dapF (ACPUVN_17305).
- 2,3,4,5-Tetrahydrodipicolinate <=> N-Succinyl-2-L-amino-6-oxoheptanedioate. Succinyl-CoA + 2,3,4,5-Tetrahydrodipicolinate + H2O <=> CoA + N-Succinyl-2-L-amino-6-oxoheptanedioate (R04365, EC 2.3.1.117). Catalysed by 2,3,4,5-tetrahydropyridine-2,6-dicarboxylate N-succinyltransferase: dapD (ACPUVN_03640).
- L-Aspartate 4-semialdehyde <=> L-Homoserine. L-Homoserine + NAD+ <=> L-Aspartate 4-semialdehyde + NADH + H+ (R01773, EC 1.1.1.3). Catalysed by bifunctional aspartokinase / homoserine dehydrogenase 1: thrA.
- L-Aspartate 4-semialdehyde <=> L-Homoserine. L-Homoserine + NADP+ <=> L-Aspartate 4-semialdehyde + NADPH + H+ (R01775, EC 1.1.1.3). Catalysed by bifunctional aspartokinase / homoserine dehydrogenase 1: thrA.
- (2S,3R)-3-Hydroxybutane-1,2,3-tricarboxylate <=> Succinate. (2S,3R)-3-Hydroxybutane-1,2,3-tricarboxylate <=> Pyruvate + Succinate (R00409, EC 4.1.3.30). Catalysed by methylisocitrate lyase: prpB (ACPUVN_09155).
- Enzyme N6-(dihydrolipoyl)lysine <=> Enzyme N6-(lipoyl)lysine. Enzyme N6-(dihydrolipoyl)lysine + NAD+ <=> Enzyme N6-(lipoyl)lysine + NADH + H+ (R07618, EC 1.8.1.4). Catalysed by dihydrolipoyl dehydrogenase: lpdA.
- 7-Carboxy-7-carbaguanine <=> 7-Cyano-7-carbaguanine. 2 ATP + Ammonia + 7-Carboxy-7-carbaguanine <=> 2 AMP + 2 Diphosphate + 7-Cyano-7-carbaguanine (R09978, EC 6.3.4.20). Catalysed by 7-cyano-7-deazaguanine synthase: queC (ACPUVN_09065).
- 2-Dehydro-3-deoxy-D-arabino-heptonate 7-phosphate <=> 3-Dehydroquinate. 2-Dehydro-3-deoxy-D-arabino-heptonate 7-phosphate <=> 3-Dehydroquinate + Orthophosphate (R03083, EC 4.2.3.4). Catalysed by 3-dehydroquinate synthase: aroB (ACPUVN_17870).
- Acetate <=> Acetyl-CoA. ATP + Acetate + CoA <=> AMP + Diphosphate + Acetyl-CoA (R00235, EC 6.2.1.1). Catalysed by acetyl-CoA synthetase: acs (ACPUVN_12485).
- Orotate + 5-Phospho-alpha-D-ribose 1-diphosphate <=> Orotidine 5'-phosphate. Orotidine 5'-phosphate + Diphosphate <=> Orotate + 5-Phospho-alpha-D-ribose 1-diphosphate (R01870, EC 2.4.2.10). Catalysed by orotate phosphoribosyltransferase: pyrE (ACPUVN_15220).
- Urocanate <=> 4-Imidazolone-5-propanoate. 4-Imidazolone-5-propanoate <=> Urocanate + H2O (R02914, EC 4.2.1.49). Catalysed by urocanate hydratase: hutU (ACPUVN_18675).
- L-Threonine <=> 2-Oxobutanoate. L-Threonine <=> 2-Oxobutanoate + Ammonia (R00996, EC 4.3.1.19). Catalysed by threonine dehydratase: ilvA (ACPUVN_17005).
- S-Adenosyl-L-homocysteine <=> S-Ribosyl-L-homocysteine. S-Adenosyl-L-homocysteine + H2O <=> S-Ribosyl-L-homocysteine + Adenine (R00194, EC 3.2.2.9). Catalysed by adenosylhomocysteine nucleosidase: mtnN.
- L-Tyrosine <=> 3-(4-Hydroxyphenyl)pyruvate. L-Tyrosine + 2-Oxoglutarate <=> 3-(4-Hydroxyphenyl)pyruvate + L-Glutamate (R00734, EC 2.6.1.9). Catalysed by histidinol-phosphate aminotransferase: hisC.
- 4-Maleylacetoacetate <=> 4-Fumarylacetoacetate (R03181, EC 5.2.1.2). Catalysed by maleylacetoacetate isomerase: maiA (ACPUVN_16615).
- L-Arginine <=> N2-Succinyl-L-arginine. Succinyl-CoA + L-Arginine <=> CoA + N2-Succinyl-L-arginine (R00832, EC 2.3.1.109). Catalysed by arginine N-succinyltransferase: astA (ACPUVN_14465).
- L-Serine <=> Pyruvate. L-Serine <=> Pyruvate + Ammonia (R00220, EC 4.3.1.19). Catalysed by threonine dehydratase: ilvA.
- L-Glutamate + L-Cysteine <=> gamma-L-Glutamyl-L-cysteine. ATP + L-Glutamate + L-Cysteine <=> ADP + Orthophosphate + gamma-L-Glutamyl-L-cysteine (R00894, EC 6.3.2.2). Catalysed by glutamate---cysteine ligase: gshA (ACPUVN_12935).
- Xanthosine 5'-phosphate <=> GMP. ATP + Xanthosine 5'-phosphate + Ammonia <=> AMP + Diphosphate + GMP (R01230, EC 6.3.5.2). Catalysed by GMP synthase (glutamine-hydrolysing): guaA (ACPUVN_00170).
- Xanthosine 5'-phosphate <=> GMP. ATP + Xanthosine 5'-phosphate + L-Glutamine + H2O <=> AMP + Diphosphate + GMP + L-Glutamate (R01231, EC 6.3.5.2). Catalysed by GMP synthase (glutamine-hydrolysing): guaA.
- 1D-myo-Inositol 3-phosphate <=> myo-Inositol. 1D-myo-Inositol 3-phosphate + H2O <=> myo-Inositol + Orthophosphate (R01187, EC 3.1.3.25). Catalysed by myo-inositol-1(or 4)-monophosphatase: suhB (ACPUVN_02845).
- Sulfate <=> Adenylyl sulfate. ATP + Sulfate <=> Diphosphate + Adenylyl sulfate (R00529, EC 2.7.7.4). Catalysed by sulfate adenylyltransferase subunit 2: cysD (ACPUVN_00880).
- UDP-alpha-D-galactose <=> UDP-glucose. UDP-glucose <=> UDP-alpha-D-galactose (R00291, EC 5.1.3.2). Catalysed by UDP-glucose 4-epimerase: galE (ACPUVN_08105), galE (ACPUVN_08355).
- Phenylpyruvate <=> L-Phenylalanine. L-Phenylalanine + 2-Oxoglutarate <=> Phenylpyruvate + L-Glutamate (R00694, EC 2.6.1.9). Catalysed by histidinol-phosphate aminotransferase: hisC.
- alpha-D-Glucose 6-phosphate <=> D-Glucose 1-phosphate. D-Glucose 1-phosphate <=> alpha-D-Glucose 6-phosphate (R00959, EC 5.4.2.2). Catalysed by phosphoglucomutase: pgm (ACPUVN_09295).
- D-Glucose 1-phosphate <=> D-Glucose 6-phosphate (R08639, EC 5.4.2.2). Catalysed by phosphoglucomutase: pgm.
- 2-Oxoadipate <=> Glutaryl-CoA. 2-Oxoadipate + CoA + NAD+ <=> Glutaryl-CoA + CO2 + NADH + H+ (R01933, EC 1.2.1.-). Catalysed by dihydrolipoyl dehydrogenase: lpdA.
- Malonyl-[acyl-carrier protein] + Hexadecanoyl-[acp] <=> 3-Oxostearoyl-[acp]. Hexadecanoyl-[acp] + Malonyl-[acyl-carrier protein] <=> 3-Oxostearoyl-[acp] + Acyl-carrier protein + CO2 (R07762, EC 2.3.1.179, 2.3.1.41). Catalysed by 3-oxoacyl-[acyl-carrier-protein] synthase I: fabB; 3-oxoacyl-[acyl-carrier-protein] synthase II: fabF.
- Pantetheine 4'-phosphate <=> Dephospho-CoA. Dephospho-CoA + H2O <=> Pantetheine 4'-phosphate + AMP (R03036, EC 3.6.1.9). Catalysed by nucleoside triphosphate diphosphatase: mazG (ACPUVN_13315).
- L-Glutamate <=> (S)-1-Pyrroline-5-carboxylate. (S)-1-Pyrroline-5-carboxylate + NAD+ + 2 H2O <=> L-Glutamate + NADH + H+ (R00707, EC 1.2.1.88). Catalysed by RHH-type transcriptional regulator, proline utilization regulon repressor / proline dehydrogenase / delta 1-pyrroline-5-carboxylate dehydrogenase: putA.
- L-erythro-4-Hydroxyglutamate <=> L-1-Pyrroline-3-hydroxy-5-carboxylate. L-1-Pyrroline-3-hydroxy-5-carboxylate + NAD+ + 2 H2O <=> L-erythro-4-Hydroxyglutamate + NADH + H+ (R04444, EC 1.2.1.88). Catalysed by RHH-type transcriptional regulator, proline utilization regulon repressor / proline dehydrogenase / delta 1-pyrroline-5-carboxylate dehydrogenase: putA.
- L-erythro-4-Hydroxyglutamate <=> L-1-Pyrroline-3-hydroxy-5-carboxylate. L-1-Pyrroline-3-hydroxy-5-carboxylate + NADP+ + 2 H2O <=> L-erythro-4-Hydroxyglutamate + NADPH + H+ (R04445, EC 1.2.1.88). Catalysed by RHH-type transcriptional regulator, proline utilization regulon repressor / proline dehydrogenase / delta 1-pyrroline-5-carboxylate dehydrogenase: putA.
- L-erythro-4-Hydroxyglutamate <=> L-4-Hydroxyglutamate semialdehyde. L-erythro-4-Hydroxyglutamate + NADH + H+ <=> L-4-Hydroxyglutamate semialdehyde + NAD+ + H2O (R05051, EC 1.2.1.88). Catalysed by RHH-type transcriptional regulator, proline utilization regulon repressor / proline dehydrogenase / delta 1-pyrroline-5-carboxylate dehydrogenase: putA.
- Acetate <=> Acetyl adenylate. ATP + Acetate <=> Diphosphate + Acetyl adenylate (R00316, EC 6.2.1.1). Catalysed by acetyl-CoA synthetase: acs.
- Acetyl adenylate <=> Acetyl-CoA. Acetyl adenylate + CoA <=> AMP + Acetyl-CoA (R00236, EC 6.2.1.1). Catalysed by acetyl-CoA synthetase: acs.
- Pyruvate <=> Acetyl-CoA. Pyruvate + CoA + NAD+ <=> Acetyl-CoA + CO2 + NADH + H+ (R00209, EC 1.2.1.104). Catalysed by dihydrolipoyl dehydrogenase: lpdA.
- Phosphoenolpyruvate <=> Pyruvate. Nucleoside triphosphate + Pyruvate <=> NDP + Phosphoenolpyruvate (R02320, EC 2.7.1.40). Catalysed by pyruvate kinase: pyk.
- 2-Oxoglutarate <=> Succinyl-CoA. 2-Oxoglutarate + CoA + NAD+ <=> Succinyl-CoA + CO2 + NADH + H+ (R08549, EC 1.2.1.105). Catalysed by dihydrolipoyl dehydrogenase: lpdA.
- Itaconate <=> Itaconyl-CoA. ATP + Itaconate + CoA <=> ADP + Orthophosphate + Itaconyl-CoA (R02404, EC 6.2.1.5). Catalysed by succinyl-CoA synthetase alpha subunit: sucD; succinyl-CoA synthetase beta subunit: sucC.
- GTP <=> GMP. GTP + H2O <=> GMP + Diphosphate (R00426, EC 3.6.1.9). Catalysed by nucleoside triphosphate diphosphatase: mazG.
- GDP <=> GTP. GTP + Pyruvate <=> GDP + Phosphoenolpyruvate (R00430, EC 2.7.1.40). Catalysed by pyruvate kinase: pyk.
- Tetrahydrofolate <=> 10-Formyltetrahydrofolate. 10-Formyltetrahydrofolate + H2O <=> Formate + Tetrahydrofolate (R00944, EC 3.5.1.10). Catalysed by formyltetrahydrofolate deformylase: purU (ACPUVN_17730).
- ATP <=> AMP. ATP + H2O <=> AMP + Diphosphate (R00087, EC 3.6.1.9). Catalysed by nucleoside triphosphate diphosphatase: mazG.
- dATP <=> dADP. dATP + Pyruvate <=> dADP + Phosphoenolpyruvate (R01138, EC 2.7.1.40). Catalysed by pyruvate kinase: pyk.
- CTP <=> CMP. CTP + H2O <=> CMP + Diphosphate (R00515, EC 3.6.1.9). Catalysed by nucleoside triphosphate diphosphatase: mazG.
- CMP <=> Cytidine. ATP + Cytidine <=> ADP + CMP (R00513, EC 2.7.1.48). Catalysed by uridine kinase: udk (ACPUVN_04885).
- CMP <=> Cytidine. UTP + Cytidine <=> UDP + CMP (R00516). Catalysed by uridine kinase: udk.
- CMP <=> Cytidine. GTP + Cytidine <=> GDP + CMP (R00517, EC 2.7.1.48). Catalysed by uridine kinase: udk.
- CMP <=> Cytidine. dATP + Cytidine <=> dADP + CMP (R01548). Catalysed by uridine kinase: udk.
- CMP <=> Cytidine. dGTP + Cytidine <=> dGDP + CMP (R02091). Catalysed by uridine kinase: udk.
- CMP <=> Cytidine. dCTP + Cytidine <=> dCDP + CMP (R02371). Catalysed by uridine kinase: udk.
- CMP <=> Cytidine. dUTP + Cytidine <=> dUDP + CMP (R02372). Catalysed by uridine kinase: udk.
- alpha-D-Ribose 1-phosphate <=> D-Ribose 5-phosphate (R01057, EC 5.4.2.2). Catalysed by phosphoglucomutase: pgm.
- UMP <=> UTP. UTP + H2O <=> UMP + Diphosphate (R00662, EC 3.6.1.9). Catalysed by nucleoside triphosphate diphosphatase: mazG.
- UMP <=> Uridine. UTP + Uridine <=> UDP + UMP (R00967). Catalysed by uridine kinase: udk.
- UMP <=> Uridine. GTP + Uridine <=> GDP + UMP (R00968, EC 2.7.1.48). Catalysed by uridine kinase: udk.
- UMP <=> Uridine. ITP + Uridine <=> IDP + UMP (R00970). Catalysed by uridine kinase: udk.
- UMP <=> Uridine. dGTP + Uridine <=> dGDP + UMP (R01880). Catalysed by uridine kinase: udk.
- UMP <=> Uridine. dTTP + Uridine <=> dTDP + UMP (R02097). Catalysed by uridine kinase: udk.
- UMP <=> Uridine. dCTP + Uridine <=> dCDP + UMP (R02327). Catalysed by uridine kinase: udk.
- UMP <=> Uridine. dUTP + Uridine <=> dUDP + UMP (R02332). Catalysed by uridine kinase: udk.
- Inositol 1-phosphate <=> myo-Inositol. Inositol 1-phosphate + H2O <=> myo-Inositol + Orthophosphate (R01185, EC 3.1.3.25). Catalysed by myo-inositol-1(or 4)-monophosphatase: suhB.
- UDP-glucose <=> D-Glucose 1-phosphate. UDP-glucose + H2O <=> UMP + D-Glucose 1-phosphate (R00287, EC 3.6.1.9). Catalysed by nucleoside triphosphate diphosphatase: mazG.
- Nicotinate D-ribonucleotide <=> Deamino-NAD+. Deamino-NAD+ + H2O <=> AMP + Nicotinate D-ribonucleotide (R03004, EC 3.6.1.9). Catalysed by nucleoside triphosphate diphosphatase: mazG.
- dGDP <=> dGTP. dGTP + Pyruvate <=> dGDP + Phosphoenolpyruvate (R01858, EC 2.7.1.40). Catalysed by pyruvate kinase: pyk.
- dTTP <=> dTMP. dTTP + H2O <=> dTMP + Diphosphate (R11323, EC 3.6.1.9). Catalysed by nucleoside triphosphate diphosphatase: mazG.
- Urea <=> HCO3-. Urea + 2 H2O <=> HCO3- + 2 Ammonia (R13420, EC 3.5.1.5). Catalysed by urease subunit alpha: ureC (ACPUVN_07590).
- Propanoate <=> Propanoyl-CoA. ATP + Propanoate + CoA <=> AMP + Diphosphate + Propanoyl-CoA (R00925, EC 6.2.1.1). Catalysed by acetyl-CoA synthetase: acs.
- myo-Inositol 4-phosphate <=> myo-Inositol. myo-Inositol 4-phosphate + H2O <=> myo-Inositol + Orthophosphate (R01186, EC 3.1.3.25). Catalysed by myo-inositol-1(or 4)-monophosphatase: suhB.
- L-Glutamate 5-semialdehyde <=> L-Glutamate. L-Glutamate 5-semialdehyde + NAD+ + H2O <=> L-Glutamate + NADH + H+ (R00245, EC 1.2.1.88). Catalysed by RHH-type transcriptional regulator, proline utilization regulon repressor / proline dehydrogenase / delta 1-pyrroline-5-carboxylate dehydrogenase: putA.
- Cys-Gly <=> Glycine + L-Cysteine. Cys-Gly + H2O <=> L-Cysteine + Glycine (R00899, EC 3.4.11.1). Catalysed by leucyl aminopeptidase: pepA (ACPUVN_12790).
- R-S-Cysteinylglycine <=> S-Substituted L-cysteine. R-S-Cysteinylglycine + H2O <=> S-Substituted L-cysteine + Glycine (R04951, EC 3.4.11.1). Catalysed by leucyl aminopeptidase: pepA.
- Glutathione disulfide <=> Glutathione. 2 Glutathione + NADP+ <=> Glutathione disulfide + NADPH + H+ (R00115, EC 1.8.1.7). Catalysed by glutathione reductase (NADPH): gorA (ACPUVN_15945).
- ITP <=> IMP. ITP + H2O <=> IMP + Diphosphate (R00720, EC 3.6.1.66, 3.6.1.8). Catalysed by nucleoside triphosphate diphosphatase: mazG.
- Nicotinamide D-ribonucleotide <=> NAD+. NAD+ + H2O <=> AMP + Nicotinamide D-ribonucleotide (R00103, EC 3.6.1.9). Catalysed by nucleoside triphosphate diphosphatase: mazG.
- (3R)-3-Hydroxyacyl-[acyl-carrier protein] <=> trans-2,3-Dehydroacyl-[acyl-carrier protein]. (3R)-3-Hydroxyacyl-[acyl-carrier protein] <=> trans-2,3-Dehydroacyl-[acyl-carrier protein] + H2O (R10208, EC 4.2.1.59). Catalysed by 3-hydroxyacyl-[acyl-carrier protein] dehydratase / trans-2-decenoyl-[acyl-carrier protein] isomerase: fabA.
- Glutaminyl-tRNA <=> L-Glutamine. ATP + L-Glutamine + tRNA(Gln) <=> AMP + Diphosphate + Glutaminyl-tRNA (R03652, EC 6.1.1.18). Catalysed by glutaminyl-tRNA synthetase: glnS (ACPUVN_09335).
- (S)-2-Aminobutanoate <=> gamma-L-Glutamyl-L-2-aminobutyrate. ATP + L-Glutamate + (S)-2-Aminobutanoate <=> ADP + Orthophosphate + gamma-L-Glutamyl-L-2-aminobutyrate (R10993, EC 6.3.2.2). Catalysed by glutamate---cysteine ligase: gshA.
- Acyl-[acyl-carrier protein] + Malonyl-[acyl-carrier protein] <=> 3-Oxoacyl-[acyl-carrier protein] + CO2 + Acyl-carrier protein (R02768, EC 2.3.1.179, 2.3.1.41). Catalysed by 3-oxoacyl-[acyl-carrier-protein] synthase I: fabB; 3-oxoacyl-[acyl-carrier-protein] synthase II: fabF.

Modules complete in this genome
- De novo purine biosynthesis, PRPP + glutamine => IMP (M00048)
- Proline degradation, proline => glutamate (M00970)
- UDP-GlcNAc biosynthesis, prokaryotes, Fru-6P => UDP-GlcNAc (M00909)
